Fatty acid metabolism - Pan troglodytes (chimpanzee) (part 2 of 2)
KEGG pathway ptr01212
Organism: Pan troglodytes (chimpanzee) (Eukaryotes > Animals > Mammals > Primates)
The steps and any description are KEGG's general ones. This genome's genes are matched to them by orthology.

beta-Oxidation (module M00087, complete in this genome):
24) 3-Oxohexanoyl-CoA <=> Butanoyl-CoA + Acetyl-CoA. Acetyl-CoA + Butanoyl-CoA <=> CoA + 3-Oxohexanoyl-CoA (R01177, EC 2.3.1.16, 2.3.1.9). Catalysed by acetyl-CoA C-acetyltransferase: ACAT1 (451528), ACAT2 (741276); acetyl-CoA acyltransferase 2: ACAA2; acetyl-CoA acyltransferase: HADHB; acetyl-CoA acyltransferase 1: ACAA1.
25) Butanoyl-CoA <=> Crotonoyl-CoA. Butanoyl-CoA + FAD <=> FADH2 + Crotonoyl-CoA (R01175, EC 1.3.3.6, 1.3.8.1, 1.3.8.7). Catalysed by acyl-CoA oxidase: ACOX1, ACOX3; butyryl-CoA dehydrogenase: ACADS; acyl-CoA dehydrogenase: ACADM; short-chain 2-methylacyl-CoA dehydrogenase: ACADSB.
26) Crotonoyl-CoA <=> (S)-3-Hydroxybutanoyl-CoA. (S)-3-Hydroxybutanoyl-CoA <=> Crotonoyl-CoA + H2O (R03026, EC 4.2.1.17). Catalysed by enoyl-CoA hydratase: ECHS1; enoyl-CoA hydratase / 3-hydroxyacyl-CoA dehydrogenase / 3,2-trans-enoyl-CoA isomerase: EHHADH; enoyl-CoA hydratase / long-chain 3-hydroxyacyl-CoA dehydrogenase: HADHA.
27) (S)-3-Hydroxybutanoyl-CoA <=> Acetoacetyl-CoA. (S)-3-Hydroxybutanoyl-CoA + NAD+ <=> Acetoacetyl-CoA + NADH + H+ (R01975, EC 1.1.1.35). Catalysed by 3-hydroxyacyl-CoA dehydrogenase: HADH; enoyl-CoA hydratase / 3-hydroxyacyl-CoA dehydrogenase / 3,2-trans-enoyl-CoA isomerase: EHHADH.
28) Acetoacetyl-CoA <=> Acetyl-CoA. 2 Acetyl-CoA <=> CoA + Acetoacetyl-CoA (R00238, EC 2.3.1.16, 2.3.1.9). Catalysed by acetyl-CoA C-acetyltransferase: ACAT1, ACAT2; acetyl-CoA acyltransferase 2: ACAA2; acetyl-CoA acyltransferase: HADHB; acetyl-CoA acyltransferase 1: ACAA1.

Fatty acid elongation in mitochondria (module M00085, complete in this genome):
1) Acyl-CoA + Acetyl-CoA => 3-Oxoacyl-CoA. Acyl-CoA + Acetyl-CoA <=> CoA + 3-Oxoacyl-CoA (R00391, EC 2.3.1.16). Catalysed by acetyl-CoA acyltransferase 2: ACAA2; acetyl-CoA acyltransferase: HADHB.
2) 3-Oxoacyl-CoA => (3S)-3-Hydroxyacyl-CoA. (3S)-3-Hydroxyacyl-CoA + NAD+ <=> 3-Oxoacyl-CoA + NADH + H+ (R01778, EC 1.1.1.211, 1.1.1.35). Catalysed by 3-hydroxyacyl-CoA dehydrogenase: HADH; enoyl-CoA hydratase / long-chain 3-hydroxyacyl-CoA dehydrogenase: HADHA.
3) (3S)-3-Hydroxyacyl-CoA => trans-2,3-Dehydroacyl-CoA. (3S)-3-Hydroxyacyl-CoA <=> trans-2,3-Dehydroacyl-CoA + H2O (R02685, EC 4.2.1.17). Catalysed by enoyl-CoA hydratase: ECHS1; enoyl-CoA hydratase / long-chain 3-hydroxyacyl-CoA dehydrogenase: HADHA.
4) trans-2,3-Dehydroacyl-CoA => Acyl-CoA. Acyl-CoA + NADP+ <=> trans-2,3-Dehydroacyl-CoA + NADPH + H+ (R07162, EC 1.3.1.38). Catalysed by mitochondrial enoyl-[acyl-carrier protein] reductase / trans-2-enoyl-CoA reductase: MECR.
5) From the substrate of step 1: Butanoyl-CoA + Acetyl-CoA <=> 3-Oxohexanoyl-CoA. Reaction R01177 (ACAT1, ACAT2, ACAA2, HADHB, ACAA1), as in step 24 of module M00087.
6) 3-Oxohexanoyl-CoA <=> (S)-Hydroxyhexanoyl-CoA. Reaction R04748 (HADH, EHHADH, HADHA), as in step 23 of module M00087.
7) (S)-Hydroxyhexanoyl-CoA <=> trans-Hex-2-enoyl-CoA. Reaction R04749 (ECHS1, EHHADH, HADHA), as in step 22 of module M00087.
8) trans-Hex-2-enoyl-CoA => Hexanoyl-CoA. trans-Hex-2-enoyl-CoA + NADPH + H+ <=> Hexanoyl-CoA + NADP+ (R06985, EC 1.3.1.38). Catalysed by mitochondrial enoyl-[acyl-carrier protein] reductase / trans-2-enoyl-CoA reductase: MECR.
9) Hexanoyl-CoA + Acetyl-CoA <=> 3-Oxooctanoyl-CoA. Reaction R04747 (ACAA2, HADHB, ACAA1), as in step 20 of module M00087.
10) 3-Oxooctanoyl-CoA <=> (S)-3-Hydroxyoctanoyl-CoA. Reaction R04745 (HADH, EHHADH, HADHA), as in step 19 of module M00087.
11) (S)-3-Hydroxyoctanoyl-CoA <=> trans-Oct-2-enoyl-CoA. Reaction R04746 (ECHS1, EHHADH, HADHA), as in step 18 of module M00087.
12) trans-Oct-2-enoyl-CoA => Octanoyl-CoA. Octanoyl-CoA + NADP+ <=> trans-Oct-2-enoyl-CoA + NADPH + H+ (R03776, EC 1.3.1.38). Catalysed by mitochondrial enoyl-[acyl-carrier protein] reductase / trans-2-enoyl-CoA reductase: MECR.
13) Octanoyl-CoA + Acetyl-CoA <=> 3-Oxodecanoyl-CoA. Reaction R03778 (ACAA2, HADHB, ACAA1), as in step 16 of module M00087.
14) 3-Oxodecanoyl-CoA <=> (S)-Hydroxydecanoyl-CoA. Reaction R04743 (HADH, EHHADH, HADHA), as in step 15 of module M00087.
15) (S)-Hydroxydecanoyl-CoA <=> trans-Dec-2-enoyl-CoA. Reaction R04744 (ECHS1, EHHADH, HADHA), as in step 14 of module M00087.
16) trans-Dec-2-enoyl-CoA => Decanoyl-CoA. Decanoyl-CoA + NADP+ <=> trans-Dec-2-enoyl-CoA + NADPH + H+ (R04753, EC 1.3.1.38). Catalysed by mitochondrial enoyl-[acyl-carrier protein] reductase / trans-2-enoyl-CoA reductase: MECR.
17) Decanoyl-CoA + Acetyl-CoA <=> 3-Oxododecanoyl-CoA. Reaction R04742 (ACAA2, HADHB, ACAA1), as in step 12 of module M00087.
18) 3-Oxododecanoyl-CoA <=> (S)-3-Hydroxydodecanoyl-CoA. Reaction R04741 (HADH, EHHADH, HADHA), as in step 11 of module M00087.
19) (S)-3-Hydroxydodecanoyl-CoA <=> 2-trans-Dodecenoyl-CoA. Reaction R04170 (ECHS1, EHHADH, HADHA), as in step 10 of module M00087.
20) 2-trans-Dodecenoyl-CoA => Lauroyl-CoA. Lauroyl-CoA + NADP+ <=> 2-trans-Dodecenoyl-CoA + NADPH + H+ (R03856, EC 1.3.1.38). Catalysed by mitochondrial enoyl-[acyl-carrier protein] reductase / trans-2-enoyl-CoA reductase: MECR.
21) Lauroyl-CoA + Acetyl-CoA <=> 3-Oxotetradecanoyl-CoA. Reaction R03858 (ACAA2, HADHB, ACAA1), as in step 8 of module M00087.
22) 3-Oxotetradecanoyl-CoA <=> (S)-3-Hydroxytetradecanoyl-CoA. Reaction R04739 (HADH, EHHADH, HADHA), as in step 7 of module M00087.
23) (S)-3-Hydroxytetradecanoyl-CoA <=> trans-Tetradec-2-enoyl-CoA. Reaction R04740 (ECHS1, EHHADH, HADHA), as in step 6 of module M00087.
24) trans-Tetradec-2-enoyl-CoA => Tetradecanoyl-CoA. Tetradecanoyl-CoA + NADP+ <=> trans-Tetradec-2-enoyl-CoA + NADPH + H+ (R03989, EC 1.3.1.38). Catalysed by mitochondrial enoyl-[acyl-carrier protein] reductase / trans-2-enoyl-CoA reductase: MECR.
25) Tetradecanoyl-CoA + Acetyl-CoA <=> 3-Oxopalmitoyl-CoA. Reaction R03991 (ACAA2, HADHB, ACAA1), as in step 4 of module M00087.
26) 3-Oxopalmitoyl-CoA <=> (S)-3-Hydroxyhexadecanoyl-CoA. Reaction R04737 (HADH, EHHADH, HADHA), as in step 3 of module M00087.
27) (S)-3-Hydroxyhexadecanoyl-CoA <=> trans-Hexadec-2-enoyl-CoA. Reaction R04738 (ECHS1, EHHADH, HADHA), as in step 2 of module M00087.
28) trans-Hexadec-2-enoyl-CoA => Palmitoyl-CoA. Palmitoyl-CoA + NADP+ <=> trans-Hexadec-2-enoyl-CoA + NADPH + H+ (R01278, EC 1.3.1.38). Catalysed by mitochondrial enoyl-[acyl-carrier protein] reductase / trans-2-enoyl-CoA reductase: MECR.

beta-Oxidation, peroxisome, VLCFA (module M00861, complete in this genome):
1) (6Z,9Z,12Z,15Z,18Z,21Z)-Tetracosahexaenoyl-CoA => (2E,6Z,9Z,12Z,15Z,18Z,21Z)-Tetracosaheptaenoyl-CoA. (6Z,9Z,12Z,15Z,18Z,21Z)-Tetracosahexaenoyl-CoA + Oxygen <=> (2E,6Z,9Z,12Z,15Z,18Z,21Z)-Tetracosaheptaenoyl-CoA + Hydrogen peroxide (R07934, EC 1.3.3.6). Catalysed by acyl-CoA oxidase: ACOX1, ACOX3.
2) (2E,6Z,9Z,12Z,15Z,18Z,21Z)-Tetracosaheptaenoyl-CoA => (3R,6Z,9Z,12Z,15Z,18Z,21Z)-3-Hydroxytetracosahexaenoyl-CoA. (3R,6Z,9Z,12Z,15Z,18Z,21Z)-3-Hydroxytetracosahexaenoyl-CoA <=> (2E,6Z,9Z,12Z,15Z,18Z,21Z)-Tetracosaheptaenoyl-CoA + H2O (R07935, EC 4.2.1.119). Catalysed by (3R)-3-hydroxyacyl-CoA dehydrogenase / 3a,7a,12a-trihydroxy-5b-cholest-24-enoyl-CoA hydratase / enoyl-CoA hydratase 2: HSD17B4 (462019).
3) (3R,6Z,9Z,12Z,15Z,18Z,21Z)-3-Hydroxytetracosahexaenoyl-CoA => (6Z,9Z,12Z,15Z,18Z,21Z)-3-Oxotetracosahexaenoyl-CoA. (3R,6Z,9Z,12Z,15Z,18Z,21Z)-3-Hydroxytetracosahexaenoyl-CoA + NAD+ <=> (6Z,9Z,12Z,15Z,18Z,21Z)-3-Oxotetracosahexaenoyl-CoA + NADH + H+ (R07936, EC 1.1.1.-). Catalysed by (3R)-3-hydroxyacyl-CoA dehydrogenase / 3a,7a,12a-trihydroxy-5b-cholest-24-enoyl-CoA hydratase / enoyl-CoA hydratase 2: HSD17B4.
4) (6Z,9Z,12Z,15Z,18Z,21Z)-3-Oxotetracosahexaenoyl-CoA => (4Z,7Z,10Z,13Z,16Z,19Z)-Docosahexaenoyl-CoA. (4Z,7Z,10Z,13Z,16Z,19Z)-Docosahexaenoyl-CoA + Acetyl-CoA <=> CoA + (6Z,9Z,12Z,15Z,18Z,21Z)-3-Oxotetracosahexaenoyl-CoA (R07937, EC 2.3.1.16, 2.3.1.176). Catalysed by acetyl-CoA acyltransferase 1: ACAA1; sterol carrier protein 2: SCP2 (456862).
5) New starting compound: (6Z,9Z,12Z,15Z,18Z)-Tetracosapentaenoyl-CoA => (2E,6Z,9Z,12Z,15Z,18Z)-Tetracosahexaenoyl-CoA. (6Z,9Z,12Z,15Z,18Z)-Tetracosapentaenoyl-CoA + Oxygen <=> (2E,6Z,9Z,12Z,15Z,18Z)-Tetracosahexaenoyl-CoA + Hydrogen peroxide (R07950, EC 1.3.3.6). Catalysed by acyl-CoA oxidase: ACOX1, ACOX3.
6) (2E,6Z,9Z,12Z,15Z,18Z)-Tetracosahexaenoyl-CoA => (3R,6Z,9Z,12Z,15Z,18Z)-3-Hydroxytetracosapentaenoyl-CoA. (3R,6Z,9Z,12Z,15Z,18Z)-3-Hydroxytetracosapentaenoyl-CoA <=> (2E,6Z,9Z,12Z,15Z,18Z)-Tetracosahexaenoyl-CoA + H2O (R07951, EC 4.2.1.119). Catalysed by (3R)-3-hydroxyacyl-CoA dehydrogenase / 3a,7a,12a-trihydroxy-5b-cholest-24-enoyl-CoA hydratase / enoyl-CoA hydratase 2: HSD17B4.
7) (3R,6Z,9Z,12Z,15Z,18Z)-3-Hydroxytetracosapentaenoyl-CoA => (6Z,9Z,12Z,15Z,18Z)-3-Oxotetracosapentaenoyl-CoA. (3R,6Z,9Z,12Z,15Z,18Z)-3-Hydroxytetracosapentaenoyl-CoA + NAD+ <=> (6Z,9Z,12Z,15Z,18Z)-3-Oxotetracosapentaenoyl-CoA + NADH + H+ (R07952, EC 1.1.1.-). Catalysed by (3R)-3-hydroxyacyl-CoA dehydrogenase / 3a,7a,12a-trihydroxy-5b-cholest-24-enoyl-CoA hydratase / enoyl-CoA hydratase 2: HSD17B4.
8) (6Z,9Z,12Z,15Z,18Z)-3-Oxotetracosapentaenoyl-CoA => (4Z,7Z,10Z,13Z,16Z)-Docosapentaenoyl-CoA. (4Z,7Z,10Z,13Z,16Z)-Docosapentaenoyl-CoA + Acetyl-CoA <=> CoA + (6Z,9Z,12Z,15Z,18Z)-3-Oxotetracosapentaenoyl-CoA (R07953, EC 2.3.1.16, 2.3.1.176). Catalysed by acetyl-CoA acyltransferase 1: ACAA1; sterol carrier protein 2: SCP2.

Fatty acid biosynthesis, initiation (module M00082, complete in this genome):
1) Acetyl-CoA => Malonyl-CoA. ATP + Acetyl-CoA + HCO3- <=> ADP + Orthophosphate + Malonyl-CoA (R00742, EC 6.4.1.2). Catalysed by acetyl-CoA carboxylase / biotin carboxylase 1: ACACA (454602).
2) Malonyl-CoA => Malonyl-[acyl-carrier protein]. Malonyl-CoA + Acyl-carrier protein <=> CoA + Malonyl-[acyl-carrier protein] (R01626, EC 2.3.1.39, 2.3.1.85). Catalysed by [acyl-carrier-protein] S-malonyltransferase: MCAT (470233); fatty acid synthase, animal type: FASN.
3) From the substrate of step 1: Acetyl-CoA => Acetyl-[acyl-carrier protein]. Acetyl-CoA + Acyl-carrier protein <=> CoA + Acetyl-[acyl-carrier protein] (R01624, EC 2.3.1.85). Catalysed by fatty acid synthase, animal type: FASN.
4) Acetyl-[acyl-carrier protein] + Malonyl-[acyl-carrier protein] => Acetoacetyl-[acp]. Reaction R04355 (FASN, OXSM), as in step 1 of module M00083.

Further reactions:
* Hexadecanoic acid => Palmitoyl-CoA. ATP + Hexadecanoic acid + CoA <=> AMP + Palmitoyl-CoA + Diphosphate (R01280, EC 6.2.1.3). Catalysed by long-chain-fatty-acid---CoA ligase: ACSL5 (450739), ACSL3 (459974), ACSL1 (461631), ACSL6 (462044), ACSL4 (740279); long-chain-fatty-acid---CoA ligase: ACSBG1 (453566), ACSBG2 (455634).
* Hexadecanoyl-[acp] => Hexadecanoic acid. Hexadecanoyl-[acp] + H2O <=> Acyl-carrier protein + Hexadecanoic acid (R01706, EC 2.3.1.85). Catalysed by fatty acid synthase, animal type: FASN.
* Hexadecanoyl-[acp] => 3-Oxostearoyl-[acp]. Hexadecanoyl-[acp] + Malonyl-[acyl-carrier protein] <=> 3-Oxostearoyl-[acp] + Acyl-carrier protein + CO2 (R07762, EC 2.3.1.179, 2.3.1.199). Catalysed by 3-oxoacyl-[acyl-carrier-protein] synthase II: OXSM; elongation of very long chain fatty acids protein 6: ELOVL6 (461436).
* Palmitoyl-CoA => Hexadecanoic acid. Palmitoyl-CoA + H2O <=> CoA + Hexadecanoic acid (R01274, EC 3.1.2.22). Catalysed by palmitoyl-protein thioesterase: PPT1 (456789), PPT2 (462580).
* Palmitoyl-CoA => 3-Oxostearoyl-CoA. Malonyl-CoA + Palmitoyl-CoA <=> 3-Oxostearoyl-CoA + CoA + CO2 (R07758, EC 2.3.1.199). Catalysed by elongation of very long chain fatty acids protein 6: ELOVL6.
* 3-Oxostearoyl-CoA => 3-Hydroxyoctadecanoyl-CoA. 3-Oxostearoyl-CoA + NADPH + H+ <=> 3-Hydroxyoctadecanoyl-CoA + NADP+ (R07759, EC 1.1.1.330). Catalysed by 17beta-estradiol 17-dehydrogenase / very-long-chain 3-oxoacyl-CoA reductase: HSD17B12 (741010).
* 3-Hydroxyoctadecanoyl-CoA => (2E)-Octadecenoyl-CoA. 3-Hydroxyoctadecanoyl-CoA <=> (2E)-Octadecenoyl-CoA + H2O (R07760, EC 4.2.1.134). Catalysed by very-long-chain (3R)-3-hydroxyacyl-CoA dehydratase: HACD1 (450331), HACD4 (744160), HACD2 (746499), HACD3 (747950).
* (2E)-Octadecenoyl-CoA => Stearoyl-CoA. (2E)-Octadecenoyl-CoA + NADPH + H+ <=> Stearoyl-CoA + NADP+ (R07761, EC 1.3.1.93). Catalysed by very-long-chain enoyl-CoA reductase: TECR (455786).
* Links Stearoyl-CoA and Oleoyl-CoA. Stearoyl-CoA + 2 Ferrocytochrome b5 + Oxygen + 2 H+ <=> Oleoyl-CoA + 2 Ferricytochrome b5 + 2 H2O (R02222, EC 1.14.19.1). Catalysed by stearoyl-CoA desaturase (Delta-9 desaturase): SCD (450676), SCD5 (461211).
* Linoleoyl-CoA => gamma-Linolenoyl-CoA. Linoleoyl-CoA + 2 Ferrocytochrome b5 + Oxygen + 2 H+ <=> gamma-Linolenoyl-CoA + 2 Ferricytochrome b5 + 2 H2O (R03814, EC 1.14.19.3). Catalysed by acyl-CoA 6-desaturase (Delta-6 desaturase): FADS2 (451244).
* (9Z,12Z,15Z)-Octadecatrienoyl-CoA => (6Z,9Z,12Z,15Z)-Octadecatetraenoyl-CoA. (9Z,12Z,15Z)-Octadecatrienoyl-CoA + 2 Ferrocytochrome b5 + Oxygen + 2 H+ <=> (6Z,9Z,12Z,15Z)-Octadecatetraenoyl-CoA + 2 Ferricytochrome b5 + 2 H2O (R07933, EC 1.14.19.3). Catalysed by acyl-CoA 6-desaturase (Delta-6 desaturase): FADS2.
* Oleoyl-CoA => (6Z,9Z)-Octadecadienoyl-CoA. Oleoyl-CoA + 2 Ferrocytochrome b5 + Oxygen + 2 H+ <=> (6Z,9Z)-Octadecadienoyl-CoA + 2 Ferricytochrome b5 + 2 H2O (R12167, EC 1.14.19.3). Catalysed by acyl-CoA 6-desaturase (Delta-6 desaturase): FADS2.
* L-Palmitoylcarnitine => Palmitoyl-CoA. Palmitoyl-CoA + L-Carnitine <=> CoA + L-Palmitoylcarnitine (R01923, EC 2.3.1.21). Catalysed by carnitine O-palmitoyltransferase 1, liver isoform: CPT1A (451382); carnitine O-palmitoyltransferase 2: CPT2 (737945); carnitine O-palmitoyltransferase 1, muscle isoform: CPT1B (470253); carnitine O-palmitoyltransferase 1, brain isoform: CPT1C (748258).
* (9Z,12Z,15Z,18Z,21Z)-Tetracosapentaenoyl-CoA => (6Z,9Z,12Z,15Z,18Z,21Z)-Tetracosahexaenoyl-CoA. (9Z,12Z,15Z,18Z,21Z)-Tetracosapentaenoyl-CoA + 2 Ferrocytochrome b5 + Oxygen + 2 H+ <=> (6Z,9Z,12Z,15Z,18Z,21Z)-Tetracosahexaenoyl-CoA + 2 Ferricytochrome b5 + 2 H2O (R11110, EC 1.14.19.3). Catalysed by acyl-CoA 6-desaturase (Delta-6 desaturase): FADS2.
* (9Z,12Z,15Z,18Z)-Tetracosatetraenoyl-CoA => (6Z,9Z,12Z,15Z,18Z)-Tetracosapentaenoyl-CoA. (9Z,12Z,15Z,18Z)-Tetracosatetraenoyl-CoA + 2 Ferrocytochrome b5 + Oxygen + 2 H+ <=> (6Z,9Z,12Z,15Z,18Z)-Tetracosapentaenoyl-CoA + 2 Ferricytochrome b5 + 2 H2O (R11111, EC 1.14.19.3). Catalysed by acyl-CoA 6-desaturase (Delta-6 desaturase): FADS2.
* Icosenoyl-CoA => (8Z,11Z)-Icosadienoyl-CoA. Icosenoyl-CoA + 2 Ferrocytochrome b5 + Oxygen + 2 H+ <=> (8Z,11Z)-Icosadienoyl-CoA + 2 Ferricytochrome b5 + 2 H2O (R12168, EC 1.14.19.3). Catalysed by acyl-CoA 6-desaturase (Delta-6 desaturase): FADS2.
* (8Z,11Z)-Icosadienoyl-CoA => (5Z,8Z,11Z)-Icosatrienoyl-CoA. (8Z,11Z)-Icosadienoyl-CoA + 2 Ferrocytochrome b5 + Oxygen + 2 H+ <=> (5Z,8Z,11Z)-Icosatrienoyl-CoA + 2 Ferricytochrome b5 + 2 H2O (R12169, EC 1.14.19.44). Catalysed by acyl-CoA (8-3)-desaturase (Delta-5 desaturase): FADS1 (451243).
* (11Z,14Z,17Z)-Icosatrienoyl-CoA => (8Z,11Z,14Z,17Z)-Icosatetraenoyl-CoA. (11Z,14Z,17Z)-Icosatrienoyl-CoA + 2 Ferrocytochrome b5 + Oxygen + 2 H+ <=> (8Z,11Z,14Z,17Z)-Icosatetraenoyl-CoA + 2 Ferricytochrome b5 + 2 H2O (R12170, EC 1.14.19.3). Catalysed by acyl-CoA 6-desaturase (Delta-6 desaturase): FADS2.
* (8Z,11Z,14Z,17Z)-Icosatetraenoyl-CoA => (5Z,8Z,11Z,14Z,17Z)-Icosapentaenoyl-CoA. (8Z,11Z,14Z,17Z)-Icosatetraenoyl-CoA + 2 Ferrocytochrome b5 + Oxygen + 2 H+ <=> (5Z,8Z,11Z,14Z,17Z)-Icosapentaenoyl-CoA + 2 Ferricytochrome b5 + 2 H2O (R11060, EC 1.14.19.44). Catalysed by acyl-CoA (8-3)-desaturase (Delta-5 desaturase): FADS1.
* (11Z,14Z)-Icosadienoyl-CoA => 8,11,14-Eicosatrienoyl-CoA. (11Z,14Z)-Icosadienoyl-CoA + 2 Ferrocytochrome b5 + Oxygen + 2 H+ <=> 8,11,14-Eicosatrienoyl-CoA + 2 Ferricytochrome b5 + 2 H2O (R12171, EC 1.14.19.3). Catalysed by acyl-CoA 6-desaturase (Delta-6 desaturase): FADS2.
* 8,11,14-Eicosatrienoyl-CoA => Arachidonyl-CoA. 8,11,14-Eicosatrienoyl-CoA + 2 Ferrocytochrome b5 + Oxygen + 2 H+ <=> Arachidonyl-CoA + 2 Ferricytochrome b5 + 2 H2O (R11059, EC 1.14.19.44). Catalysed by acyl-CoA (8-3)-desaturase (Delta-5 desaturase): FADS1.
* Malonate => Malonyl-CoA. ATP + Malonate + CoA <=> AMP + Diphosphate + Malonyl-CoA (R12300, EC 6.2.1.76, 6.2.1.-). Catalysed by malonyl-CoA/methylmalonyl-CoA synthetase: ACSF3 (454311).

Other genes on the map:
* ELOVL2 (750765): elongation of very long chain fatty acids protein 2 isoform X2 [K10205; EC 2.3.1.199]
* ELOVL5 (472038): elongation of very long chain fatty acids protein 5 [K10244; EC 2.3.1.199]
* ELOVL1 (456820): elongation of very long chain fatty acids protein 1 isoform X1 [K10247; EC 2.3.1.199]
* ELOVL3 (745450): elongation of very long chain fatty acids protein 3 isoform X1 [K10248; EC 2.3.1.199]
* ELOVL4 (462842): elongation of very long chain fatty acids protein 4 [K10249; EC 2.3.1.199]
* ELOVL7 (736134): elongation of very long chain fatty acids protein 7 isoform X1 [K10250; EC 2.3.1.199]
* HSD17B8 (746685): estradiol 17-beta-dehydrogenase 8 [K13370; EC 1.1.1.62, 1.1.1.239]

Modules complete in this genome:
* beta-Oxidation, acyl-CoA synthesis (M00086)
* Fatty acid elongation in endoplasmic reticulum (M00415)
* Fatty acid biosynthesis, initiation (M00082)
* Fatty acid biosynthesis, elongation (M00083)
* Fatty acid elongation in mitochondria (M00085)
* beta-Oxidation (M00087)
* beta-Oxidation, peroxisome, VLCFA (M00861)
* Fatty acid biosynthesis in mitochondria, animals (M00873)
